# Glycerophospholipid metabolism - Pseudomonas aeruginosa MTB-1
KEGG pathway paem00564
Organism: Pseudomonas aeruginosa MTB-1 (Prokaryotes > Bacteria > other Gammaproteobacteria > Pseudomonas)
Projected from a reference pathway through KEGG orthologs, so not all of it need apply to this organism.
Class: Metabolism > Lipid metabolism

## Reactions
* 1,2-Diacyl-sn-glycerol => Phosphatidate. ATP + 1,2-Diacyl-sn-glycerol <=> ADP + Phosphatidate (R02240, EC 2.7.1.107). Catalysed by diacylglycerol kinase (ATP): U769_06875.
* Phosphatidylcholine => Choline phosphate + 1,2-Diacyl-sn-glycerol. Phosphatidylcholine + H2O <=> 1,2-Diacyl-sn-glycerol + Choline phosphate (R01312, EC 3.1.4.3). Catalysed by phospholipase C: U769_08250.
* sn-Glycerol 3-phosphate <=> Glycerone phosphate. sn-Glycerol 3-phosphate + NAD+ <=> Glycerone phosphate + NADH + H+ (R00842, EC 1.1.1.94). Catalysed by glycerol-3-phosphate dehydrogenase (NAD(P)+): U769_17675.
* 1-Acyl-sn-glycerol 3-phosphate => Phosphatidate. Phosphatidate + CoA <=> 1-Acyl-sn-glycerol 3-phosphate + Acyl-CoA (R02241, EC 2.3.1.51). Catalysed by 1-acyl-sn-glycerol-3-phosphate acyltransferase: U769_00025.
* sn-Glycerol 3-phosphate <=> Glycerone phosphate. sn-Glycerol 3-phosphate + NADP+ <=> Glycerone phosphate + NADPH + H+ (R00844, EC 1.1.1.94). Catalysed by glycerol-3-phosphate dehydrogenase (NAD(P)+): U769_17675.
* sn-Glycerol 3-phosphate <=> Glycerone phosphate. sn-Glycerol 3-phosphate + FAD <=> Glycerone phosphate + FADH2 (R00848, EC 1.1.5.3). Catalysed by glycerol-3-phosphate dehydrogenase: glpD (U769_06970), U769_09805, U769_18315.
* sn-Glycerol 3-phosphate => 1-Acyl-sn-glycerol 3-phosphate. sn-Glycerol 3-phosphate + Acyl-CoA <=> 1-Acyl-sn-glycerol 3-phosphate + CoA (R00851, EC 2.3.1.15). Catalysed by glycerol-3-phosphate O-acyltransferase: U769_06525.
* sn-Glycerol 3-phosphate => 1-Acyl-sn-glycerol 3-phosphate. Acyl phosphate + sn-Glycerol 3-phosphate <=> 1-Acyl-sn-glycerol 3-phosphate + Orthophosphate (R12241, EC 2.3.1.275). Catalysed by acyl phosphate:glycerol-3-phosphate acyltransferase: U769_02975.
* Phosphatidylethanolamine => Ethanolamine phosphate + 1,2-Diacyl-sn-glycerol. Phosphatidylethanolamine + H2O <=> 1,2-Diacyl-sn-glycerol + Ethanolamine phosphate (R02052, EC 3.1.4.3). Catalysed by phospholipase C: U769_08250.
* Phosphatidylglycerol => 1,2-Diacyl-sn-glycerol + 1,2-Diacyl-sn-glycerol. Phosphatidylglycerol + H2O <=> 1,2-Diacyl-sn-glycerol + sn-Glycerol 3-phosphate (R02027, EC 3.1.4.3). Catalysed by phospholipase C: U769_08250.

## Compounds on the reference map, across all species
Acyl-CoA; L-Serine; Acetaldehyde; sn-Glycerol 3-phosphate; Glycerone phosphate; Choline; Phosphatidylcholine; Ethanolamine; CDP-diacylglycerol; CDP-choline; Phosphatidylglycerol; Ethanolamine phosphate; Phosphatidylethanolamine; Phosphatidate; CDP-glycerol; CDP-ethanolamine; Choline phosphate; sn-Glycerol 1-phosphate; 1,2-Diacyl-sn-glycerol; sn-Glycero-3-phosphocholine; 1-Acyl-sn-glycerol 3-phosphate; 1-Phosphatidyl-D-myo-inositol; N-Methylethanolamine phosphate; sn-Glycero-3-phosphoethanolamine; Phosphatidyl-N-methylethanolamine; Acetylcholine; Phosphatidylserine; Acylglycerone phosphate; 1-Acylglycerophosphoinositol; L-Serine-phosphoethanolamine; Phosphatidylglycerophosphate; 2-Acyl-sn-glycerol 3-phosphate; 1-Acyl-sn-glycero-3-phosphocholine; 2-Acyl-sn-glycero-3-phosphocholine; Phosphatidyl-N-dimethylethanolamine; 1-Acyl-sn-glycero-3-phosphoethanolamine; 3-(O-Geranylgeranyl)-sn-glycerol 1-phosphate; 2,3-Bis-(O-geranylgeranyl)-sn-glycerol 1-phosphate; 2-Acyl-sn-glycero-3-phosphoethanolamine; 2-Acyl-sn-glycero-3-phosphoserine; Aminoacyl-phosphatidylglycerol; Cardiolipin; Triethanolamine; Diethanolamine; Phosphodimethylethanolamine; CDP-2,3-bis-(O-geranylgeranyl)-sn-glycerol; 1-Acyl-sn-glycero-3-phosphoserine; 1-Acyl-sn-glycero-3-phosphoglycerol; Monolysocardiolipin; Diacylglycerylhomoserine; Diacylglyceryl-N,N,N-trimethylhomoserine; 2,3-Bis-(O-geranylgeranyl)-sn-glycero-1-phospho-L-serine; 2,3-Bis-(O-phytanyl)-sn-glycerol 1-phosphate; Heptaprenylglyceryl phosphate; Heptaprenylglycerol; Diacetylheptaprenylglycerol

## Modules complete in this genome
* Phosphatidylethanolamine (PE) biosynthesis, PA => PS => PE (M00093)

## Related pathways
* Glycolysis / Gluconeogenesis; Glycine, serine and threonine metabolism; Glycerolipid metabolism; Inositol phosphate metabolism; Ether lipid metabolism; Pyruvate metabolism
